peptidoglycan biosynthesis V (beta-lactam resistance) in Antarctobacter heliothermus
Subsystem of Antarctobacter_heliothermus (AuReMe/HoloInteract), a genome-scale metabolic model of Antarctobacter heliothermus. It holds 4 reactions and 7 genes.
The model file names no subsystems; reactions are grouped by the subsystem or pathway that their identifiers have in BiGG, VMH, KEGG or MetaCyc, so a group may be only a fragment of its pathway.

reaction | equation | compartment | EC | gene rule | PMID
RXN-11348 | 2 {β-D-GlcNAc-(1→4)-3-O-[L-Ala-γ-D-iGln-(6-N-β-D-Asn)-L-Lys-D-Ala]-Mur2Ac}-PP-Und ⇌ H+ + a nascent peptidoglycan dimer (E. faecium, tetrapeptide) + di-trans,octa-cis-undecaprenyl diphosphate | cytosol | - | (BSI__Pflu_U_BE1__k141_135201_10) or (BSI__Pflu_U_BE1__k141_62904_4) or (BSI__Pflu_U_BE1__k141_167415_5) or (BSI__Pflu_U_BE1__k141_184170_4) or (BSI__Pflu_U_BE1__k141_163238_6) | -
D-alanyl-D-alanine-cleaving carboxypeptidase | UDP-N-acetyl-α-D-muramoyl-L-alanyl-γ-D-glutamyl-L-lysyl-D-alanyl-D-alanine + H2O → UDP-N-acetyl-α-D-muramoyl-L-alanyl-γ-D-glutamyl-L-lysyl-D-alanine + D-alanine | cytosol | - | BSI__Pflu_U_BE1__k141_195126_2 | -
RXN-11347 | UDP-N-acetyl-α-D-muramoyl-L-alanyl-γ-D-glutamyl-L-lysyl-D-alanine + di-trans,octa-cis-undecaprenyl phosphate ⇌ Und-PP-Mur2Ac-L-Ala-γ-D-Glu-L-Lys-D-Ala + UMP | cytosol | - | BSI__Pflu_U_BE1__k141_27159_9 | -
RXN-22556 | a nascent peptidoglycan (E. faecium, tetrapeptide) + {β-D-GlcNAc-(1→4)-3-O-[L-Ala-γ-D-iGln-(6-N-β-D-Asn)-L-Lys-D-Ala]-Mur2Ac}-PP-Und → a nascent peptidoglycan (E. faecium, tetrapeptide) + di-trans,octa-cis-undecaprenyl diphosphate | cytosol | - | (BSI__Pflu_U_BE1__k141_135201_10) or (BSI__Pflu_U_BE1__k141_62904_4) or (BSI__Pflu_U_BE1__k141_167415_5) or (BSI__Pflu_U_BE1__k141_184170_4) or (BSI__Pflu_U_BE1__k141_163238_6) | -

Genes: BSI__Pflu_U_BE1__k141_27159_9, BSI__Pflu_U_BE1__k141_135201_10, BSI__Pflu_U_BE1__k141_62904_4, BSI__Pflu_U_BE1__k141_167415_5, BSI__Pflu_U_BE1__k141_184170_4, BSI__Pflu_U_BE1__k141_163238_6, BSI__Pflu_U_BE1__k141_195126_2